One subsystem of Model Exported from COBRA Toolbox (hongzhonglu/yeast_GEM_multi_omics_analysis), a genome-scale metabolic model of Saccharomyces cerevisiae S288C: 5 reactions and 12 genes.

reaction | equation | compartment | EC | gene rule | PMID
gamma-glutamylcysteine synthetase | ATP + L-cysteine + L-glutamate => ADP + H+ + L-gamma-glutamyl-L-cysteine + phosphate | cytoplasm | - | GSH1 | -
glutathione peridoxase | 2 glutathione + hydrogen peroxide => glutathione disulfide + 2 H2O | cytoplasm | - | URE2 or GPX2 or GRX1 or GRX2 or HYR1 or GPX1 | -
hydrogen peroxide reductase (thioredoxin) | H+ + hydrogen peroxide + TRX1 => 2 H2O + TRX1 disulphide | cytoplasm | - | (TRX2 and AHP1) or (TRX1 and AHP1) | -
thioredoxin reductase (NADPH) | NADPH + TRX1 disulphide => NADP(+) + TRX1 | cytoplasm | - | (TRR1 and TRX2) or (TRR1 and TRX1) or TRR1 | -
Glutathione S-transferase 1 (EC 2.5.1.18) (GST-I) | RX + glutathione <=> HX + R-S-glutathione | cytoplasm | - | GTT1 | -

Subsystem: Glutathione metabolism